Cardiolipin Biosynthesis CL(8:0/a-17:0/i-17:0/i-22:0) (SMP0365956)

Organism: Homo sapiens
Category: Metabolite Pathway / Metabolic

Reactions among these elements:
1. Dihydroxyacetone phosphate + NADH => Glycerol 3-phosphate + NAD; catalysed by Glycerol-3-phosphate dehydrogenase [NAD(+)], cytoplasmic (GPD1)
2. Octanoyl-CoA + Glycerol 3-phosphate => Coenzyme A + LysoPA(8:0/0:0); catalysed by Glycerol-3-phosphate acyltransferase (GPAM)
3. LysoPA(8:0/0:0) + Anteisoheptadecanoyl-CoA => Coenzyme A + PA(8:0/a-17:0); catalysed by 1-Acyl-sn-glycerol-3-phosphate acyltransferase epsilon

Proteins:
Glycerol-3-phosphate dehydrogenase [NAD(+)], cytoplasmic (GPD1, P21695); 1-Acyl-sn-glycerol-3-phosphate acyltransferase epsilon (AGPAT5, Q9NUQ2); Phosphatidate cytidylyltransferase 2 (CDS2, O95674); CDP-diacylglycerol--glycerol-3-phosphate 3-phosphatidyltransferase, mitochondrial (PGS1, Q32NB8); Phosphatidylglycerophosphatase and protein-tyrosine phosphatase 1 (PTPMT1, Q8WUK0); Cardiolipin synthase (CRLS1, Q9UJA2); Glycerol-3-phosphate acyltransferase

Genes in the diagram:
GPAM

Metabolites:
Anteisoheptadecanoyl-CoA; CDP-DG(i-17:0/i-22:0); Coenzyme A; Cytidine monophosphate; Cytidine triphosphate; Dihydroxyacetone phosphate; Glycerol 3-phosphate; Hydrogen Ion; LysoPA(8:0/0:0); NAD; NADH; Octanoyl-CoA; PA(8:0/a-17:0); PG(16:0/16:0); Phosphate; Pyrophosphate; Water

Description:
Cardiolipin (CL) is an important component of the inner mitochondrial membrane where it constitutes about 20% of the total lipid composition. It is essential for the optimal function of numerous enzymes that are involved in mitochondrial energy metabolism (Wikipedia). Cardiolipin biosynthesis occurs mainly in the mitochondria, but there also exists an alternative synthesis route for CDP-diacylglycerol that takes place in the endoplasmic reticulum. This second route may supplement this pathway. All membrane-localized enzymes are coloured dark green in the image. First, dihydroxyacetone phosphate (or glycerone phosphate) from glycolysis is used by the cytosolic enzyme glycerol-3-phosphate dehydrogenase [NAD(+)] to synthesize sn-glycerol 3-phosphate. Second, the mitochondrial outer membrane enzyme glycerol-3-phosphate acyltransferase esterifies an acyl-group to the sn-1 position of sn-glycerol 3-phosphate to form 1-acyl-sn-glycerol 3-phosphate (lysophosphatidic acid or LPA). Third, the enzyme 1-acyl-sn-glycerol-3-phosphate acyltransferase converts LPA into phosphatidic acid (PA or 1,2-diacyl-sn-glycerol 3-phosphate) by esterifying an acyl-group to the sn-2 position of the glycerol backbone. PA is then transferred to the inner mitochondrial membrane to continue cardiolipin synthesis. Fourth, magnesium-dependent phosphatidate cytidylyltransferase catalyzes the conversion of PA into CDP-diacylglycerol. Fifth, CDP-diacylglycerol--glycerol-3-phosphate 3-phosphatidyltransferase synthesizes phosphatidylglycerophosphate (PGP). Sixth, phosphatidylglycerophosphatase and protein-tyrosine phosphatase dephosphorylates PGP to form phosphatidylglycerol (PG). Last, cardiolipin synthase catalyzes the synthesis of cardiolipin by transferring a phosphatidyl group from a second CDP-diacylglycerol to PG. It requires a divalent metal cation cofactor.

References:
PMID 16678169, PMID 21173190, PMID 22409430, PMID 16460752, PMID 24549054, PMID 7772607, PMID 14702039, PMID 17974005